Pathway: Terpenoid backbone biosynthesis - Pseudomonas sp. ML2-2023-6
KEGG pathway psmz00900
Organism: Pseudomonas sp. ML2-2023-6 (Prokaryotes > Bacteria > other Gammaproteobacteria > Pseudomonas)
Genes are placed on KEGG's reference pathway by orthology. The organism may not use every step.
Only part of this genome's gene assignments is listed here.
Class: Metabolism > Metabolism of terpenoids and polyketides

Terpenoids, also known as isoprenoids, are a large class of natural products consisting of isoprene (C5) units. There are two biosynthetic pathways, the mevalonate pathway and the non-mevalonate pathway or the MEP/DOXP pathway, for the terpenoid building blocks: isopentenyl diphosphate (IPP) and dimethylallyl diphosphate (DMAPP). The action of prenyltransferases then generates higher-order building blocks: geranyl diphosphate (GPP), farsenyl diphosphate (FPP), and geranylgeranyl diphosphate (GGPP), which are the precursors of monoterpenoids (C10), sesquiterpenoids (C15), and diterpenoids (C20), respectively. Condensation of these building blocks gives rise to the precursors of sterols (C30) and carotenoids (C40). The MEP/DOXP pathway is absent in higher animals and fungi, but in green plants the MEP/DOXP and mevalonate pathways co-exist in separate cellular compartments. The MEP/DOXP pathway, operating in the plastids, is responsible for the formation of essential oil monoterpenes and linalyl acetate, some sesquiterpenes, diterpenes, and carotenoids and phytol. The mevalonate pathway, operating in the cytosol, gives rise to triterpenes, sterols, and most sesquiterpenes.

## C5 isoprenoid biosynthesis, non-mevalonate pathway (module M00096, partly present)
(1) D-Glyceraldehyde 3-phosphate + Pyruvate <=> 1-Deoxy-D-xylulose 5-phosphate. Pyruvate + D-Glyceraldehyde 3-phosphate <=> 1-Deoxy-D-xylulose 5-phosphate + CO2 (R05636, EC 2.2.1.7). Catalysed by 1-deoxy-D-xylulose-5-phosphate synthase: dxs (V6L79_05855).
(2) 1-Deoxy-D-xylulose 5-phosphate => 2-C-Methyl-D-erythritol 4-phosphate. 2-C-Methyl-D-erythritol 4-phosphate + NADP+ <=> 1-Deoxy-D-xylulose 5-phosphate + NADPH + H+ (R05688, EC 1.1.1.267). Catalysed by 1-deoxy-D-xylulose-5-phosphate reductoisomerase: ispC (V6L79_22380).
(3) 2-C-Methyl-D-erythritol 4-phosphate => 4-(Cytidine 5'-diphospho)-2-C-methyl-D-erythritol. 2-C-Methyl-D-erythritol 4-phosphate + CTP <=> 4-(Cytidine 5'-diphospho)-2-C-methyl-D-erythritol + Diphosphate (R05633, EC 2.7.7.60). Catalysed by 2-C-methyl-D-erythritol 4-phosphate cytidylyltransferase: ispD (V6L79_22300).
(4) 4-(Cytidine 5'-diphospho)-2-C-methyl-D-erythritol => 2-Phospho-4-(cytidine 5'-diphospho)-2-C-methyl-D-erythritol. 4-(Cytidine 5'-diphospho)-2-C-methyl-D-erythritol + ATP <=> 2-Phospho-4-(cytidine 5'-diphospho)-2-C-methyl-D-erythritol + ADP (R05634, EC 2.7.1.148). Catalysed by 4-diphosphocytidyl-2-C-methyl-D-erythritol kinase: ispE (V6L79_23645).
(5) 2-Phospho-4-(cytidine 5'-diphospho)-2-C-methyl-D-erythritol => 2-C-Methyl-D-erythritol 2,4-cyclodiphosphate. 2-Phospho-4-(cytidine 5'-diphospho)-2-C-methyl-D-erythritol <=> 2-C-Methyl-D-erythritol 2,4-cyclodiphosphate + CMP (R05637, EC 4.6.1.12). Catalysed by 2-C-methyl-D-erythritol 2,4-cyclodiphosphate synthase: ispF (V6L79_22280).
(6) 2-C-Methyl-D-erythritol 2,4-cyclodiphosphate => 1-Hydroxy-2-methyl-2-butenyl 4-diphosphate. 2-C-Methyl-D-erythritol 2,4-cyclodiphosphate + 2 Reduced ferredoxin <=> 1-Hydroxy-2-methyl-2-butenyl 4-diphosphate + H2O + 2 Oxidized ferredoxin (R08689, EC 1.17.7.1). Catalysed by (E)-4-hydroxy-3-methylbut-2-enyl-diphosphate synthase: ispG (V6L79_07865). Alternatively: 1-Hydroxy-2-methyl-2-butenyl 4-diphosphate + H2O + Oxidized flavodoxin <=> 2-C-Methyl-D-erythritol 2,4-cyclodiphosphate + Reduced flavodoxin (R10859, EC 1.17.7.3). Catalysed by (E)-4-hydroxy-3-methylbut-2-enyl-diphosphate synthase: ispG.
(7) 1-Hydroxy-2-methyl-2-butenyl 4-diphosphate => Isopentenyl diphosphate. 1-Hydroxy-2-methyl-2-butenyl 4-diphosphate + 2 Reduced ferredoxin + 2 H+ <=> Isopentenyl diphosphate + 2 Oxidized ferredoxin + H2O (R05884, EC 1.17.7.4). Catalysed by 4-hydroxy-3-methylbut-2-en-1-yl diphosphate reductase: ispH (V6L79_06750).
(8) Isopentenyl diphosphate <=> Dimethylallyl diphosphate. Reaction R01123.

## C10-C20 isoprenoid biosynthesis, bacteria (module M00364, partly present)
(1) Dimethylallyl diphosphate + Isopentenyl diphosphate => Geranyl diphosphate. Dimethylallyl diphosphate + Isopentenyl diphosphate <=> Diphosphate + Geranyl diphosphate (R01658, EC 2.5.1.1). Catalysed by geranylgeranyl diphosphate synthase, type II: ispA (V6L79_05860).
(2) Geranyl diphosphate + Isopentenyl diphosphate => trans,trans-Farnesyl diphosphate. Geranyl diphosphate + Isopentenyl diphosphate <=> Diphosphate + trans,trans-Farnesyl diphosphate (R02003, EC 2.5.1.10). Catalysed by geranylgeranyl diphosphate synthase, type II: ispA.
(3) trans,trans-Farnesyl diphosphate + Isopentenyl diphosphate => Geranylgeranyl diphosphate. trans,trans-Farnesyl diphosphate + Isopentenyl diphosphate <=> Diphosphate + Geranylgeranyl diphosphate (R02061, EC 2.5.1.29). Catalysed by geranylgeranyl diphosphate synthase, type II: ispA.

## Further reactions
  trans-Anhydromevalonate 5-phosphate => Isopentenyl phosphate. trans-Anhydromevalonate 5-phosphate <=> Isopentenyl phosphate + CO2 (R12895, EC 4.1.1.126). Catalysed by flavin prenyltransferase: ubiX (V6L79_05975).
  1-Hydroxy-2-methyl-2-butenyl 4-diphosphate => Dimethylallyl diphosphate. Dimethylallyl diphosphate + 2 Oxidized ferredoxin + H2O <=> 1-Hydroxy-2-methyl-2-butenyl 4-diphosphate + 2 Reduced ferredoxin + 2 H+ (R08210, EC 1.17.7.4). Catalysed by 4-hydroxy-3-methylbut-2-en-1-yl diphosphate reductase: ispH.
  trans,trans-Farnesyl diphosphate => di-trans,poly-cis-Undecaprenyl diphosphate. trans,trans-Farnesyl diphosphate + 8 Isopentenyl diphosphate <=> di-trans,poly-cis-Undecaprenyl diphosphate + 8 Diphosphate (R06447, EC 2.5.1.31). Catalysed by undecaprenyl diphosphate synthase: uppS (V6L79_22390).
